One subsystem of JB_bin_2_pep (JianfengLiu1/Biohydrogen_GEMs_iMeta), a genome-scale metabolic model of an organism or community that the file does not name: 5 reactions and 4 genes.
The model file names no subsystems; reactions are grouped by the subsystem or pathway that their identifiers have in BiGG, VMH, KEGG or MetaCyc, so a group may be only a fragment of its pathway.

1. Murein polymerizing transglycosylase
   2 Undecaprenyl-diphospho-N-acetylmuramoyl-(N-acetylglucosamine)-L-ala-D-glu-meso-2,6-diaminopimeloyl-D-ala-D-ala [cytosol] => 2 H+ [cytosol] + Two linked disacharide pentapeptide murein units (uncrosslinked, middle of chain) [periplasm] + 2 Undecaprenyl diphosphate [cytosol]
   Genes: JB_bin_2_GM000389 or JB_bin_2_GM001491

2. Murein crosslinking transpeptidase 1A:(A2pm->D-ala) (periplasm)
   Two linked disacharide pentapeptide murein units (uncrosslinked, middle of chain) => D-Alanine + Two disacharide linked murein units, pentapeptide crosslinked tetrapeptide (A2pm->D-ala) (middle of chain)  (periplasm)
   Genes: JB_bin_2_GM001305

3. Murein D,D-carboxypeptidase (murein5px4p) (periplasm), EC 3.4.16.4
   H2O + Two disacharide linked murein units, pentapeptide crosslinked tetrapeptide (A2pm->D-ala) (middle of chain) => D-Alanine + Two disacharide linked murein units, tetrapeptide corsslinked tetrapeptide (A2pm->D-ala) (middle of chain)  (periplasm)
   Genes: JB_bin_2_GM000794

4. Murein D,D-carboxypeptidase (murein5p5p) (periplasm), EC 3.4.16.4
   H2O + Two linked disacharide pentapeptide murein units (uncrosslinked, middle of chain) => D-Alanine + Two linked disacharide pentapeptide and tetrapeptide murein units (uncrosslinked, middle of chain)  (periplasm)
   Genes: JB_bin_2_GM000794

5. Murein D,D-carboxypeptidase (murein5p4p) (periplasm), EC 3.4.16.4
   H2O + Two linked disacharide pentapeptide and tetrapeptide murein units (uncrosslinked, middle of chain) => D-Alanine + Two linked disacharide tetrapeptide murein units (uncrosslinked, middle of chain)  (periplasm)
   Genes: JB_bin_2_GM000794

Genes: JB_bin_2_GM001305, JB_bin_2_GM000794, JB_bin_2_GM000389, JB_bin_2_GM001491

Subsystem: Murein Biosynthesis